Chloroalkane and chloroalkene degradation in Colibacter massiliensis (metagenomic species pangenome msp_1040c)
Subsystem of Gut microbiome atlas model msp_1040c, a genome-scale metabolic model of Colibacter massiliensis (metagenomic species pangenome msp_1040c). It holds 6 reactions.
The model file names no subsystems; reactions are grouped by the subsystem or pathway that their identifiers have in BiGG, VMH, KEGG or MetaCyc, so a group may be only a fragment of its pathway.

1. Chloroacetaldehyde:NAD+ oxidoreductase, EC 1.2.1.3
   H2O + NAD + 2-Chloroethanal -> NADH + 2 H+ + Chloroacetic acid  (cytosol)

2. rxn06926, EC 1.18.6.1
   H2O + ATP + H+ + Ethyne + Reducedferredoxin <-> ADP + Phosphate + Ethylene + Oxidizedferredoxin  (cytosol)

3. trans-3-Chloro-2-propene-1-ol:NAD+ oxidoreductase, EC 1.1.1.1
   NAD + trans-3-Chloro-2-propene-1-ol <-> NADH + H+ + 3-Chloroallyl aldehyde  (cytosol)

4. rxn03552, EC 1.2.1.3
   H2O + 3-Chloroallyl aldehyde -> 3 H+ + trans-3-Chloroacrylic acid  (cytosol)

5. cis-3-Chloro-2-propene-1-ol:NAD+ oxidoreductase, EC 1.1.1.1
   NAD + cis-3-Chloro-2-propene-1-ol <-> NADH + H+ + cis-3-Chloroallyl aldehyde  (cytosol)

6. rxn06890, EC 1.2.1.3
   H2O + cis-3-Chloroallyl aldehyde -> 3 H+ + cis-3-Chloroacrylic acid  (cytosol)